One subsystem of AAA028A23Balanced (celawson87/reverseEcology), a genome-scale metabolic model of an organism or community that the file does not name: 3 reactions and 3 genes.

1. LL-2,6-Diaminoheptanedioate 2-epimerase, EC 5.1.1.7
   LL-2,6-Diaminopimelate <-> meso-2,6-Diaminopimelate  (cytoplasm)
   Genes: kb|g.236164.CDS.377

2. meso-2,6-Diaminoheptanedioate carboxy-lyase, EC 4.1.1.20
   H+ + meso-2,6-Diaminopimelate -> CO2 + L-Lysine  (cytoplasm)
   Genes: kb|g.236164.CDS.360

3. Succinyl-CoA:2,3,4,5-tetrahydropyridine-2,6-dicarboxylate, EC 2.3.1.117
   H2O + Succinyl-CoA + tetrahydrodipicolinate -> CoA + N-Succinyl-L-2-amino-6-oxopimelate  (cytoplasm)
   Genes: kb|g.236164.CDS.157

Subsystem: Lysine Biosynthesis DAP Pathway